acetateaerobicNH4 (SBRG/MetPath): Glycolysis/Gluconeogenesis
Organism: Escherichia coli str. K-12 substr. MG1655
22 reactions and 33 genes.

1. Enolase (ENO), EC 4.2.1.11
   D-Glycerate 2-phosphate ⇌ H2O + Phosphoenolpyruvate  (cytosol)
   Genes: eno [b2779]

2. Pyruvate kinase (PYK), EC 2.7.1.40
   ADP + H+ + Phosphoenolpyruvate → ATP + Pyruvate  (cytosol)
   Genes: pykA [b1854] or pykF [b1676]

3. Pyruvate dehydrogenase (PDH), EC 1.2.1, 1.2.1.51, 1.2.4.1
   Coenzyme A + Nicotinamide adenine dinucleotide + Pyruvate → Acetyl-CoA + CO2 + Nicotinamide adenine dinucleotide - reduced  (cytosol)
   Genes: aceE [b0114] and aceF [b0115] and lpd [b0116]

4. Phosphoenolpyruvate synthase (PPS), EC 2.7.9.2
   ATP + H2O + Pyruvate → AMP + 2 H+ + Phosphoenolpyruvate + Phosphate  (cytosol)
   Genes: ppsA [b1702]

5. Glucose-1-phosphatase (G1PPpp), EC 3.1.3.10
   D-Glucose 1-phosphate + H2O → D-Glucose + Phosphate  (periplasm)
   Genes: agp [b1002]

6. Phosphoglycerate mutase (PGM), EC 5.4.2.1, 5.4.2.11, 5.4.2.12
   D-Glycerate 2-phosphate ⇌ 3-Phospho-D-glycerate  (cytosol)
   Genes: gpmM [b3612] or ytjC [b4395] or gpmA [b0755]

7. Phosphoglycerate kinase (PGK), EC 2.7.2.3
   3-Phospho-D-glycerate + ATP ⇌ 3-Phospho-D-glyceroyl phosphate + ADP  (cytosol)
   Genes: pgk [b2926]

8. Glyceraldehyde-3-phosphate dehydrogenase (GAPD), EC 1.2.1.12, 1.2.1.59
   Glyceraldehyde 3-phosphate + Nicotinamide adenine dinucleotide + Phosphate ⇌ 3-Phospho-D-glyceroyl phosphate + H+ + Nicotinamide adenine dinucleotide - reduced  (cytosol)
   Genes: gapA [b1779]

9. Fructose 6-phosphate aldolase (F6PA), EC 4.1.2
   D-Fructose 6-phosphate ⇌ Dihydroxyacetone + Glyceraldehyde 3-phosphate  (cytosol)
   Genes: fsaA [b0825] or fsaB [b3946]

10. Fructose-bisphosphate aldolase (FBA), EC 4.1.2.13
   D-Fructose 1,6-bisphosphate ⇌ Dihydroxyacetone phosphate + Glyceraldehyde 3-phosphate  (cytosol)
   Genes: fbaB [b2097] or ydjI [b1773] or fbaA [b2925]

11. Triose-phosphate isomerase (TPI), EC 5.3.1.1
   Dihydroxyacetone phosphate ⇌ Glyceraldehyde 3-phosphate  (cytosol)
   Genes: tpiA [b3919]

12. Fructose-bisphosphatase (FBP), EC 3.1.3.11
   D-Fructose 1,6-bisphosphate + H2O → D-Fructose 6-phosphate + Phosphate  (cytosol)
   Genes: glpX [b3925] or fbp [b4232] or yggF [b2930]

13. Phosphofructokinase (PFK), EC 2.7.1.11
   ATP + D-Fructose 6-phosphate → ADP + D-Fructose 1,6-bisphosphate + H+  (cytosol)
   Genes: pfkA [b3916] or pfkB [b1723]

14. Glucose-6-phosphate isomerase (PGI), EC 5.3.1.9
   D-Glucose 6-phosphate ⇌ D-Fructose 6-phosphate  (cytosol)
   Genes: pgi [b4025]

15. Glucose-6-phosphate phosphatase (G6PP), EC 3.1.3.58, 3.1.3.9
   D-Glucose 6-phosphate + H2O → D-Glucose + Phosphate  (cytosol)
   Genes: ybiV [b0822]

16. Hexokinase (D-glucose:ATP) (HEX1), EC 2.7.1.1, 2.7.1.2
   ATP + D-Glucose → ADP + D-Glucose 6-phosphate + H+  (cytosol)
   Genes: glk [b2388]

17. 1,4-alpha-glucan branching enzyme (glycogen -> bglycogen) (GLBRAN2), EC 2.4.1.18
   Glycogen → Branching glycogen  (cytosol)
   Genes: glgB [b3432]

18. Glycogen phosphorylase (GLCP2), EC 2.4.1.1
   Branching glycogen + Phosphate → D-Glucose 1-phosphate  (cytosol)
   Genes: malP [b3417] or glgP [b3428]

19. Glucose-1-phosphate adenylyltransferase (GLGC), EC 2.7.7.27
   ATP + D-Glucose 1-phosphate + H+ → ADPglucose + Diphosphate  (cytosol)
   Genes: glgC [b3430]

20. Glycogen synthase (ADPGlc) (GLCS1), EC 2.4.1.21
   ADPglucose → ADP + Glycogen + H+  (cytosol)
   Genes: glgA [b3429]

21. Glycogen phosphorylase (GLCP)
   Glycogen + Phosphate → D-Glucose 1-phosphate  (cytosol)
   Genes: glgP [b3428] or malP [b3417]

22. Glycogen debranching enzyme (bglycogen -> glycogen) (GLDBRAN2), EC 2.4.1.18
   Branching glycogen → Glycogen  (cytosol)
   Genes: glgX [b3431]